699186.6 (emmamglass/PATHGENN): genome-scale metabolic model of Enterococcus faecalis R712
File 699186.6.sbml in the GitHub repository emmamglass/PATHGENN.

The model has 1081 reactions, 1152 metabolites and 979 genes. Metabolites by compartment: cytosol 1113, extracellular 39.
The model file names no subsystems; reactions are grouped by the subsystem or pathway that their identifiers have in BiGG, VMH, KEGG or MetaCyc, so a group may be only a fragment of its pathway.

Subsystems (reactions, genes):
- Reactions with no subsystem: 95, 126
- Purine metabolism: 92, 105
- Pyrimidine metabolism: 70, 58
- Exchange and demand reactions: 46, 0
- Fatty acid biosynthesis: 42, 19
- Transport: 34, 0
- Glycolysis / Gluconeogenesis: 32, 58
- Arginine and proline metabolism: 24, 40
- Pentose phosphate pathway: 22, 40
- Cysteine and methionine metabolism: 22, 29
- Ubiquinone and other terpenoid-quinone biosynthesis: 22, 18
- Metabolism of xenobiotics by cytochrome P450: 21, 7
- Glycine, serine and threonine metabolism: 20, 25
- Nicotinate and nicotinamide metabolism: 19, 20
- Galactose metabolism: 18, 50
- Alanine, aspartate and glutamate metabolism: 16, 21
- Fructose and mannose metabolism: 16, 65
- Starch and sucrose metabolism: 16, 30
- Terpenoid backbone biosynthesis: 15, 15
- Phenylalanine, tyrosine and tryptophan biosynthesis: 15, 20
- Amino sugar and nucleotide sugar metabolism: 15, 20
- Porphyrin and chlorophyll metabolism: 15, 16
- Glycerophospholipid metabolism: 13, 18
- Pyruvate metabolism: 13, 24
- Phenylalanine metabolism: 13, 20
- Valine, leucine and isoleucine degradation: 13, 9
- Chlorocyclohexane and chlorobenzene degradation: 13, 9
- One carbon pool by folate: 12, 13
- Pantothenate and CoA biosynthesis: 12, 10
- Lysine biosynthesis: 11, 22
- Folate biosynthesis: 11, 10
- Glyoxylate and dicarboxylate metabolism: 9, 19
- Drug metabolism - other enzymes: 9, 12
- Pentose and glucuronate interconversions: 9, 10
- Peptidoglycan biosynthesis: 9, 11
- Thiamine metabolism: 9, 8
- Methane metabolism: 8, 11
- Propanoate metabolism: 8, 12
- Selenocompound metabolism: 8, 25
- Glycerolipid metabolism: 8, 20
- Fatty acid elongation: 8, 2
- Benzoate degradation: 8, 7
- Glutathione metabolism: 7, 4
- Chloroalkane and chloroalkene degradation: 7, 7
- Limonene and pinene degradation: 7, 7
- Vitamin B6 metabolism: 7, 5
- Streptomycin biosynthesis: 6, 15
- Butanoate metabolism: 6, 7
- Aminobenzoate degradation: 6, 9
- Taurine and hypotaurine metabolism: 5, 7
- Tryptophan metabolism: 5, 9
- Toluene degradation: 5, 2
- beta-Alanine metabolism: 4, 5
- Ascorbate and aldarate metabolism: 4, 19
- Riboflavin metabolism: 4, 11
- Nitrogen metabolism: 4, 17
- Valine, leucine and isoleucine biosynthesis: 4, 4
- Drug metabolism - cytochrome P450: 4, 5
- Biotin metabolism: 4, 4
- Primary bile acid biosynthesis: 4, 1
- Fatty Acid Degradation: 3, 6
- Tyrosine metabolism: 3, 5
- Inositol phosphate metabolism: 3, 4
- D-Glutamine and D-glutamate metabolism: 3, 4
- Sulfur metabolism: 3, 5
- Sphingolipid metabolism: 3, 4
- Citrate cycle (TCA cycle): 3, 5
- Xylene degradation: 3, 3
- Nitrotoluene degradation: 3, 2
- D-Alanine metabolism: 3, 6
- Cyanoamino acid metabolism: 3, 3
- Fluorobenzoate degradation: 3, 2
- Monoterpenoid biosynthesis: 3, 1
- superpathway of phospholipid biosynthesis I (bacteria): 3, 0
- molybdenum cofactor biosynthesis: 2, 6
- Naphthalene degradation: 2, 4
- Styrene degradation: 2, 6
- Aminoacyl-tRNA biosynthesis: 2, 4
- Carbon fixation in photosynthetic organisms: 2, 3
- Butirosin and neomycin biosynthesis: 2, 3
- Lipoic acid metabolism: 2, 3
- Phenylpropanoid biosynthesis: 2, 3
- Carbon fixation pathways in prokaryotes: 2, 1
- C4 photosynthetic carbon assimilation cycle, NAD-ME type: 2, 0
- Clavulanic acid biosynthesis: 1, 1
- Biosynthesis of unsaturated fatty acids: 1, 6
- cyanate degradation: 1, 4
- unsaturated, even numbered fatty acid beta-oxidation: 1, 1
- lactose degradation II: 1, 2
- Histidine metabolism: 1, 1
- Steroid hormone biosynthesis: 1, 1
- citrate lyase activation: 1, 3
- Biosynthesis of ansamycins: 1, 2
- Retinol metabolism: 1, 3
- superpathway of seleno-compound metabolism: 1, 2
- beta-alanine biosynthesis II: 1, 2
- pyruvate fermentation to acetate and lactate I: 1, 5
- N-Glycan biosynthesis: 1, 2
- enterobacterial common antigen biosynthesis: 1, 1
- Caprolactam degradation: 1, 5
- base-degraded thiamine salvage: 1, 1
- C5-Branched dibasic acid metabolism: 1, 1
- Glycosphingolipid biosynthesis - ganglio series: 1, 2
- ribose phosphorylation: 1, 1
- S-methyl-5'-thioadenosine degradation III: 1, 2
- Lipopolysaccharide biosynthesis: 1, 1
- Ether lipid metabolism: 1, 1
- sulfide oxidation III (persulfide dioxygenase): 1, 1
- glycerol degradation V: 1, 5
- superpathway of cytosolic glycolysis (plants), pyruvate dehydrogenase and TCA cycle: 1, 2
- Synthesis and degradation of ketone bodies: 1, 1
- Penicillin and cephalosporin biosynthesis: 1, 1
- vancomycin resistance I: 1, 1
- superpathway of (Kdo)2-lipid A biosynthesis: 1, 1
- L-lysine biosynthesis I: 1, 0
- iron reduction and absorption: 1, 0
- anaerobic aromatic compound degradation (Thauera aromatica): 1, 0
- rubber biosynthesis: 1, 0
- poly(ribitol phosphate) wall teichoic acid biosynthesis I (B. subtilis): 1, 0

Biomass reaction Biomass Reaction: 0.4 Protein biosynthesis + 0.15 RNA transcription + 0.05 DNA replication + 0.05 Lipid + 0.2 Cell Wall polymer + 0.2 Cofactor Pool + 20 H2O + 20 ATP => Biomass + 20 ADP + 20 Phosphate